One subsystem of SRR9205885.asm1 (Gibbons-Lab/2021_microbiome_course_data), a genome-scale metabolic model of an organism or community that the file does not name: 53 reactions and 24 genes.
The model file names no subsystems; reactions are grouped by the subsystem or pathway that their identifiers have in BiGG, VMH, KEGG or MetaCyc, so a group may be only a fragment of its pathway.

- (S)-2-Acetolactate => 2-Oxo-3-hydroxyisovalerate in the cytosol. 2-Acetolactate methylmutase, encoded by k141_21_140.
- (R)-2,3-Dihydroxy-3-methylbutanoate + Nicotinamide adenine dinucleotide phosphate <=> 2-Oxo-3-hydroxyisovalerate + H+ + Nicotinamide adenine dinucleotide phosphate - reduced in the cytosol. (R)-2,3-Dihydroxy-3-methylbutanoate:NADP+ oxidoreductase, encoded by k141_21_140.
- 2 methylbutyraldehyde + H2O + Nicotinamide adenine dinucleotide <=> 2 methyl butanoic acid + 2 H+ + Nicotinamide adenine dinucleotide - reduced in the cytosol. 2 methylbutanal dehydrogenase acid forming, no gene assigned.
- 2 methyl butanoic acid [cytosol] + H+ [cytosol] <=> 2 methyl butanoic acid [extracellular space] + H+ [extracellular space]. 2 methylbutanoic acid transport H symport, no gene assigned.
- (S)-2-Acetolactate + Thiamine diphosphate <=> Hydroxy ethyl Thiamin diphosphate + Pyruvate in the cytosol. Acetolactate synthase (EC 2.2.1.6), encoded by k141_21_143.
- O-Acetyl-L-serine + Reduced thioredoxin + Thiosulfate => Acetate + L-Cysteine + Sulfite + Oxidized thioredoxin + H+ in the cytosol. O3-Acetyl-L-serine acetate-lyase (adding hydrogen sulfide), encoded by k141_5_144.
- 2-Oxoglutarate + L-Cysteine => L-Glutamate + Mercaptopyruvate in the cytosol. Aspartate transaminase, encoded by k141_45_6.
- Ala L glu L + H2O <=> L-Alanine + L-Glutamate in the cytosol. Aminopeptidase, encoded by k141_21_74.
- L-Alanine + H2O + Nicotinamide adenine dinucleotide => H+ + Nicotinamide adenine dinucleotide - reduced + Ammonium + Pyruvate in the cytosol. L-alanine dehydrogenase (EC 1.4.1.1), encoded by k141_6_20.
- Ala-Gln + H2O <=> L-Alanine + L-Glutamine in the cytosol. Aminopeptidase, encoded by k141_21_74.
- Ala L asp L + H2O <=> L-Alanine + L-Aspartate in the cytosol. Aminopeptidase, encoded by k141_21_74.
- H2O + H+ + Met L ala L C8H16N2O3S <=> L-Alanine + L-Methionine in the cytosol. Aminopeptidase, encoded by k141_21_74.
- Ala-L-Thr-L + H2O <=> L-Alanine + L-Threonine in the cytosol. Aminopeptidase, encoded by k141_21_74.
- L-alanylglycine + H2O <=> L-Alanine + Glycine in the cytosol. Aminopeptidase, encoded by k141_21_74.
- Ala-Leu + H2O <=> L-Alanine + L-Leucine in the cytosol. Aminopeptidase, encoded by k141_21_74.
- Ala-His + H2O <=> L-Alanine + L-Histidine in the cytosol. Aminopeptidase, encoded by k141_21_74.
- Gly-Leu + H2O <=> Glycine + L-Leucine + H+ in the cytosol. Gly-Leu aminopeptidase, encoded by k141_21_74.
- Gly asn L + H2O <=> L-Asparagine + Glycine in the cytosol. Aminopeptidase, encoded by k141_21_74.
- Gly asp L + H2O <=> L-Aspartate + Glycine in the cytosol. Aminopeptidase, encoded by k141_21_74.
- L-Aspartate + ATP + L-Citrulline => AMP + N(omega)-(L-Arginino)succinate + Diphosphate + H+ in the cytosol. Argininosuccinate synthase, reversible, encoded by k141_47_413.
- L-Arogenate + Oxaloacetate <=> L-Aspartate + Prephenate + H+ in the cytosol. L-Aspartate 2-oxoglutarate aminotransferase, encoded by k141_54_103.
- Gly-Gln + H2O <=> L-Glutamine + Glycine in the cytosol. Aminopeptidase, encoded by k141_21_74.
- 2 ATP + L-Glutamine + H2O + Bicarbonate => 2 ADP + Carbamoyl phosphate + L-Glutamate + 2 H+ + Phosphate in the cytosol. Carbamoyl-phosphate synthase (glutamine-hydrolysing), encoded by k141_54_113 and k141_54_114.
- Gly glu L + H2O <=> L-Glutamate + Glycine in the cytosol. Aminopeptidase, encoded by k141_21_74.
- Gly-Met + H2O <=> Glycine + L-Methionine in the cytosol. Aminopeptidase, encoded by k141_21_74.
- Gly-Cys + H2O <=> L-Cysteine + Glycine + H+ in the cytosol. Gly-Cys aminopeptidase, encoded by k141_21_74.
- Gly-Phe + H2O <=> Glycine + L-Phenylalanine + H+ in the cytosol. Gly-Phe aminopeptidase, encoded by k141_21_74.
- Gly-Tyr + H2O <=> Glycine + L-Tyrosine + H+ in the cytosol. Gly-Try aminopeptidase, encoded by k141_21_74.
- Gly pro L C7H12N2O3 + H2O => Glycine + H+ + L-Proline in the cytosol. Aminopeptidase, encoded by k141_21_74.
- H2O + Lysine-glutamine-glycine tripeptide => L-Glutamate + Glycine + L-Lysine in the cytosol. Aminopeptidase, encoded by k141_21_74.
- Glycine-glycine-glutamine tripeptide + H2O => L-Glutamine + 2 Glycine in the cytosol. Aminopeptidase, encoded by k141_21_74.
- H2O + Serine-glutamine-glycine tripeptide => L-Glutamate + Glycine + L-Serine in the cytosol. Aminopeptidase, encoded by k141_21_74.
- 4-Phospho-L-aspartate + Nicotinamide adenine dinucleotide phosphate - reduced + H+ <=> L-Aspartate 4-semialdehyde + Nicotinamide adenine dinucleotide phosphate + Phosphate in the cytosol. Aspartate-semialdehyde dehydrogenase, encoded by k141_47_286.
- L-Aspartate 4-semialdehyde + H+ + Nicotinamide adenine dinucleotide phosphate - reduced + Putrescine => Carboxyspermidine + H2O + Nicotinamide adenine dinucleotide phosphate in the cytosol. Carboxyspermidine dehydrogenase (EC 1.5.1.43), encoded by k141_37_74.
- Carboxyspermidine + H+ => CO2 + Spermidine in the cytosol. Carboxynorspermidine decarboxylase (EC 4.1.1.96), encoded by k141_54_272.
- 5-O-(1-Carboxyvinyl)-3-phosphoshikimate => Chorismate + Phosphate in the cytosol. Chorismate synthase, encoded by k141_21_150.
- O-Acetyl-L-serine + L-Homocysteine => Acetate + L-Cystathionine + H+ in the cytosol. Cystathionine gamma-lyase, encoded by k141_39_28.
- D-Erythrose 4-phosphate + H2O + Phosphoenolpyruvate => 2-Dehydro-3-deoxy-D-arabino-heptonate 7-phosphate + Phosphate in the cytosol. 3-deoxy-D-arabino-heptulosonate 7-phosphate synthetase, encoded by k141_51_213.
- Acetyl-CoA + 2-Oxoglutarate + H2O + 2 H+ => Coenzyme A + 2 Hydroxybutane 1 2 4 tricarboxylate C7H7O7 in the cytosol. Homocitrate synthase, encoded by k141_43_2 or k141_43_5.
- 3-Carboxy-2-hydroxy-4-methylpentanoate + Nicotinamide adenine dinucleotide => (2S)-2-isopropyl-3-oxosuccinate + H+ + Nicotinamide adenine dinucleotide - reduced in the cytosol. 3-isopropylmalate dehydrogenase, encoded by k141_43_6.
- (2S)-2-isopropyl-3-oxosuccinate + H+ => 4-Methyl-2-oxopentanoate + CO2 in the cytosol. (2S)-2-isopropyl-3-oxosuccinate decarboxylation (spontaneous), no gene assigned.
- LL-2,6-Diaminoheptanedioate + 2-Oxoglutarate => L-Glutamate + H2O + H+ + 2,3,4,5-Tetrahydrodipicolinate in the cytosol. LL-diaminopimelate aminotransferase (EC 2.6.1.83), encoded by k141_54_103.
- L-Histidinol + Nicotinamide adenine dinucleotide => H+ + L-Histidinal + Nicotinamide adenine dinucleotide - reduced in the cytosol. L-Histidinol NAD oxidoreductase, encoded by k141_19_29.
- H2O + L-Histidinal + Nicotinamide adenine dinucleotide => 2 H+ + L-Histidine + Nicotinamide adenine dinucleotide - reduced in the cytosol. L-Histidinal NAD oxidoreductase, encoded by k141_19_29.
- H2O + 1-(5-Phosphoribosyl)-ATP => Diphosphate + 1-(5-Phosphoribosyl)-AMP + H+ in the cytosol. Phosphoribosyl-ATP pyrophosphatase, encoded by k141_28_22.
- 2-Methylbutanoyl-CoA + Phosphate => 2 methylbutanoyl p + Coenzyme A in the cytosol. 2 oxobutanoyl coa phosphotransacetylation, encoded by k141_47_313.
- 2 methylbutanoyl p + ADP => 2 methyl butanoic acid + ATP in the cytosol. 2 methylbutanoyl p acyl kinase, encoded by k141_47_314.
- Isovaleryl-CoA + Phosphate => Coenzyme A + Isovaleryl phosphate in the cytosol. Isovaleryl coa phosphotransacetylation, encoded by k141_47_313.
- ADP + Isovaleryl phosphate => 3 methylbutanoic acid + ATP in the cytosol. Isovaleryl p acyl kinase, encoded by k141_47_314.
- Isobutyryl-CoA + Phosphate => Coenzyme A + Isobutyryl phosphate in the cytosol. Isobutyryl phosphotransacetylase, encoded by k141_47_313.
- ADP + Isobutyryl phosphate => 2 methylpropanoic acid + ATP in the cytosol. Isobutyryl p acyl kinase, encoded by k141_47_314.
- 2 methylpropanoic acid [cytosol] + H+ [cytosol] <=> 2 methylpropanoic acid [extracellular space] + H+ [extracellular space]. 2 methylpropanoic acid transport H symport, no gene assigned.
- ATP + Shikimate => ADP + Shikimate 5-phosphate + H+ in the cytosol. Shikimate kinase, encoded by k141_47_53.

Genes: k141_21_140, k141_47_314, k141_21_143, k141_5_144, k141_6_20, k141_21_74, k141_47_413, k141_47_286, k141_45_6, k141_54_113, k141_54_114, k141_21_150, k141_54_272, k141_37_74, k141_39_28, k141_51_213, k141_43_2, k141_43_5, k141_43_6, k141_54_103, k141_19_29, k141_28_22, k141_47_313, k141_47_53

Subsystem: Amino Acid Metabolism